KBase model GCF_000018785.1: Fatty acid elongation
Organism: Acholeplasma laidlawii PG-8A
6 reactions and 1 gene.
The model file names no subsystems; reactions are grouped by the subsystem or pathway that their identifiers have in BiGG, VMH, KEGG or MetaCyc, so a group may be only a fragment of its pathway.

- Acetyl-CoA + Hexanoyl-CoA <-> CoA + 3-Oxooctanoyl-CoA in the cytosol. Hexanoyl-CoA:acetyl-CoA C-acyltransferase (EC 2.3.1.16), encoded by ACL_RS02520.
- Acetyl-CoA + Octanoyl-CoA <-> CoA + 3-Oxodecanoyl-CoA in the cytosol. Octanoyl-CoA:acetyl-CoA C-acyltransferase (EC 2.3.1.16), encoded by ACL_RS02520.
- Acetyl-CoA + Myristoyl-CoA <-> CoA + 3-Oxopalmitoyl-CoA in the cytosol. myristoyl-CoA:acetylCoA C-myristoyltransferase (EC 2.3.1.155, 2.3.1.16), encoded by ACL_RS02520.
- Acetyl-CoA + Decanoyl-CoA <-> CoA + 3-Oxododecanoyl-CoA in the cytosol. Decanoyl-CoA:acetyl-CoA C-acyltransferase (EC 2.3.1.16), encoded by ACL_RS02520.
- Acetyl-CoA + Butyryl-CoA <-> CoA + 3-Oxohexanoyl-CoA in the cytosol. butanoyl-CoA:acetyl-CoA C-butanoyltransferase (EC 2.3.1.16, 2.3.1.9), encoded by ACL_RS02520 or ACL_RS02520.
- Acetyl-CoA + Lauroyl-CoA <-> CoA + 3-Oxotetradecanoyl-CoA in the cytosol. Lauroyl-CoA:acetyl-CoA C-acyltransferase (EC 2.3.1.16), encoded by ACL_RS02520.